De Novo Triacylglycerol Biosynthesis TG(i-20:0/22:0/18:0) (PW165624)

Organism: Bos taurus
Category: Metabolic
Propagated by homology from PW041067

Description:
A triglyceride (TG, triacylglycerol, TAG, or triacylglyceride) is an ester derived from glycerol and three fatty acids. Triglycerides are the main constituents of body fat in humans and other animals, as well as vegetable fat. They are also present in the blood to enable the bidirectional transference of adipose fat and blood glucose from the liver, and are a major component of human skin oils. (Wikipedia) De novo biosynthesis of triglycerides is also known as the phosphatidic acid pathway, and it is mainly associated with the liver and adipose tissue. All membrane-localized enzymes are coloured dark green in the image. First, dihydroxyacetone phosphate (or glycerone phosphate) from glycolysis is used by the cytosolic enzyme glycerol-3-phosphate dehydrogenase [NAD(+)] to synthesize sn-glycerol 3-phosphate. Second, the mitochondrial outer membrane enzyme glycerol-3-phosphate acyltransferase esterifies an acyl-group to the sn-1 position of sn-glycerol 3-phosphate to form 1-acyl-sn-glycerol 3-phosphate (lysophosphatidic acid or LPA). The next three steps are localized to the endoplasmic reticulum membrane. The enzyme 1-acyl-sn-glycerol-3-phosphate acyltransferase converts LPA into phosphatidic acid (1,2-diacyl-sn-glycerol 3-phosphate) by esterifying an acyl-group to the sn-2 position of the glycerol backbone. Next, magnesium-dependent phosphatidate phosphatase catalyzes the conversion of phosphatidic acid into diacylglycerol. Last, the enzyme diacylglycerol O-acyltransferase synthesizes triacylglycerol from diacylglycerol and a fatty acyl-CoA.

Reactions among these elements:
1. Dihydroxyacetone phosphate + NADH => Glycerol 3-phosphate + NAD; catalysed by Glycerol-3-phosphate dehydrogenase [NAD(+)], cytoplasmic (GPD1)
2. Isoeicosanoyl-CoA + Glycerol 3-phosphate => Coenzyme A + LysoPA(i-20:0/0:0); catalysed by Glycerol-3-phosphate acyltransferase (GNPAT)
3. LysoPA(i-20:0/0:0) + Docosanoyl-CoA => Coenzyme A + PA(i-20:0/22:0); catalysed by 1-Acyl-sn-glycerol-3-phosphate acyltransferase
4. PA(i-20:0/22:0) + Water => DG(i-20:0/22:0/0:0) + Phosphate; catalysed by Phosphatidate phosphatase
5. DG(i-20:0/22:0/0:0) + Stearoyl-CoA => TG(i-20:0/22:0/18:0) + Coenzyme A; catalysed by Diacylglycerol O-acyltransferase

Proteins:
Glycerol-3-phosphate dehydrogenase [NAD(+)], cytoplasmic (GPD1, Q5EA88)

Metabolites:
Coenzyme A; DG(i-20:0/22:0/0:0); Dihydroxyacetone phosphate; Docosanoyl-CoA; Glycerol 3-phosphate; Hydrogen Ion; Isoeicosanoyl-CoA; LysoPA(i-20:0/0:0); NAD; NADH; PA(i-20:0/22:0); Phosphate; Stearoyl-CoA; TG(i-20:0/22:0/18:0); Water